One subsystem of SRR22360841_bin.2 (ParkinsonLab/Chicken_microbiome), a genome-scale metabolic model of an organism or community that the file does not name: 15 reactions and 3 genes.

1. (3R)-3-Hydroxypalmitoyl-[acyl-carrier-protein]:NADP+ oxidoreductase, EC 1.1.1.100
   NADP + R-3-hydroxypalmitoyl-acyl-carrierprotein- <-> H+ + NADPH + 3-oxohexadecanoyl-acp  (cytosol)
   Genes: k141_11042_778_1509

2. (3R)-3-Hydroxyhexanoyl-[acyl-carrier-protein]:NADP+ oxidoreductase, EC 1.1.1.100
   NADP + D-3-Hydroxyhexanoyl-[acp] <-> H+ + NADPH + 3-Oxohexanoyl-[acp]  (cytosol)
   Genes: k141_11042_778_1509

3. (3R)-3-Hydroxybutanoyl-[acyl-carrier protein]:NADP+ oxidoreductase, EC 1.1.1.100
   NADP + (R)-3-Hydroxybutanoyl-[acyl-carrier protein] <-> H+ + NADPH + Acetoacetyl-ACP  (cytosol)
   Genes: k141_11042_778_1509

4. (3R)-3-Hydroxydodecanoyl-[acyl-carrier-protein]:NADP+ oxidoreductase, EC 1.1.1.100
   NADP + D-3-Hydroxydodecanoyl-[acp] <-> H+ + NADPH + 3-oxododecanoyl-acp  (cytosol)
   Genes: k141_11042_778_1509

5. (3R)-3-Hydroxyoctanoyl-[acyl-carrier-protein]:NADP+ oxidoreductase, EC 1.1.1.100
   NADP + (R)-3-Hydroxyoctanoyl-[acyl-carrier protein] <-> H+ + NADPH + 3-oxooctanoyl-acp  (cytosol)
   Genes: k141_11042_778_1509

6. (3R)-3-Hydroxytetradecanoyl-[acyl-carrier-protein]:NADP+ oxidoreductase, EC 1.1.1.100
   NADP + HMA <-> H+ + NADPH + 3-oxotetradecanoyl-acp  (cytosol)
   Genes: k141_11042_778_1509

7. Octanoyl-[acyl-carrier protein]:malonyl-[acyl-carrier-protein] C-acyltransferase (decarboxylating), EC 2.3.1.179, 2.3.1.41
   H+ + Octanoyl-ACP + Malonyl-acyl-carrierprotein- -> CO2 + 3-oxodecanoyl-acp + ACP  (cytosol)
   Genes: k141_10651_462_1685 or k141_4292_1054_113

8. (3R)-3-Hydroxydecanoyl-[acyl-carrier-protein]:NADP+ oxidoreductase, EC 1.1.1.100
   H+ + NADPH + 3-oxodecanoyl-acp -> NADP + (R)-3-Hydroxydecanoyl-[acyl-carrier protein]  (cytosol)
   Genes: k141_11042_778_1509

9. acetyl-CoA:[acyl-carrier-protein] S-acetyltransferase, EC 2.3.1.180
   Acetyl-CoA + ACP <-> CoA + Acetyl-ACP  (cytosol)
   Genes: k141_4292_1054_113

10. Acyl-[acyl-carrier-protein]:malonyl-[acyl-carrier-protein] C-acyltransferase (decarboxylating), EC 2.3.1.179, 2.3.1.41
   H+ + Malonyl-acyl-carrierprotein- + Acetyl-ACP -> CO2 + Acetoacetyl-ACP + ACP  (cytosol)
   Genes: k141_10651_462_1685 or k141_4292_1054_113

11. Tetradecanoyl-[acyl-carrier protein]:malonyl-[acyl-carrier-protein] C-acyltransferase (decarboxylating), EC 2.3.1.179, 2.3.1.41
   H+ + Malonyl-acyl-carrierprotein- + Myristoyl-ACP -> CO2 + 3-oxohexadecanoyl-acp + ACP  (cytosol)
   Genes: k141_10651_462_1685 or k141_4292_1054_113

12. dodecanoyl-[acyl-carrier-protein]:malonyl-[acyl-carrier-protein] C-acyltransferase (decarboxylating), EC 2.3.1.179, 2.3.1.41
   H+ + Malonyl-acyl-carrierprotein- + Dodecanoyl-ACP -> CO2 + 3-oxotetradecanoyl-acp + ACP  (cytosol)
   Genes: k141_10651_462_1685 or k141_4292_1054_113

13. butyryl-[acyl-carrier protein]:malonyl-[acyl-carrier-protein] C-acyltransferase (decarboxylating), EC 2.3.1.179, 2.3.1.41
   H+ + Malonyl-acyl-carrierprotein- + Butyryl-ACP -> CO2 + 3-Oxohexanoyl-[acp] + ACP  (cytosol)
   Genes: k141_10651_462_1685 or k141_4292_1054_113

14. Decanoyl-[acyl-carrier protein]:malonyl-[acyl-carrier-protein] C-acyltransferase (decarboxylating), EC 2.3.1.179, 2.3.1.41
   H+ + Malonyl-acyl-carrierprotein- + Decanoyl-ACP -> CO2 + 3-oxododecanoyl-acp + ACP  (cytosol)
   Genes: k141_10651_462_1685 or k141_4292_1054_113

15. hexanoyl-[acyl-carrier protein]:malonyl-[acyl-carrier-protein] C-acyltransferase (decarboxylating), EC 2.3.1.179, 2.3.1.41
   H+ + Malonyl-acyl-carrierprotein- + Hexanoyl-ACP -> CO2 + 3-oxooctanoyl-acp + ACP  (cytosol)
   Genes: k141_10651_462_1685 or k141_4292_1054_113

Genes: k141_11042_778_1509, k141_10651_462_1685, k141_4292_1054_113

Subsystem: palmitate biosynthesis I (type I fatty acid synthase)